# Riboflavin metabolism - Enterobacter sp. JBIWA008
KEGG pathway env00740
Organism: Enterobacter sp. JBIWA008 (Prokaryotes > Bacteria > Enterobacteria > Enterobacter)
Projected from a reference pathway through KEGG orthologs, so not all of it need apply to this organism.
Only part of this genome's gene assignments is listed here.
Class: Metabolism > Metabolism of cofactors and vitamins

Reactions:
  GTP => 2,5-Diamino-6-(5-phospho-D-ribosylamino)pyrimidin-4(3H)-one. GTP + 4 H2O <=> Formate + 2,5-Diamino-6-(5-phospho-D-ribosylamino)pyrimidin-4(3H)-one + 2 Orthophosphate (R00425, EC 3.5.4.25). Catalysed by GTP cyclohydrolase II: ribA (KGP24_13035).
  2,5-Diamino-6-(5-phospho-D-ribosylamino)pyrimidin-4(3H)-one => 5-Amino-6-(5'-phosphoribosylamino)uracil. 2,5-Diamino-6-(5-phospho-D-ribosylamino)pyrimidin-4(3H)-one + H2O <=> 5-Amino-6-(5'-phosphoribosylamino)uracil + Ammonia (R03459, EC 3.5.4.26). Catalysed by diaminohydroxyphosphoribosylaminopyrimidine deaminase / 5-amino-6-(5-phosphoribosylamino)uracil reductase: ribD (KGP24_05205).
  5-Amino-6-(5'-phosphoribosylamino)uracil => 5-Amino-6-(5'-phospho-D-ribitylamino)uracil. 5-Amino-6-(5'-phospho-D-ribitylamino)uracil + NADP+ <=> 5-Amino-6-(5'-phosphoribosylamino)uracil + NADPH + H+ (R03458, EC 1.1.1.193). Catalysed by diaminohydroxyphosphoribosylaminopyrimidine deaminase / 5-amino-6-(5-phosphoribosylamino)uracil reductase: ribD.
  5-Amino-6-(5'-phospho-D-ribitylamino)uracil => 5-Amino-6-(1-D-ribitylamino)uracil. 5-Amino-6-(5'-phospho-D-ribitylamino)uracil + H2O <=> 5-Amino-6-(1-D-ribitylamino)uracil + Orthophosphate (R07280, EC 3.1.3.104). Catalysed by FMN hydrolase / 5-amino-6-(5-phospho-D-ribitylamino)uracil phosphatase: yigB (KGP24_22255).
  5-Amino-6-(1-D-ribitylamino)uracil + L-3,4-Dihydroxybutan-2-one 4-phosphate => 6,7-Dimethyl-8-(D-ribityl)lumazine. 5-Amino-6-(1-D-ribitylamino)uracil + L-3,4-Dihydroxybutan-2-one 4-phosphate <=> 6,7-Dimethyl-8-(D-ribityl)lumazine + 2 H2O + Orthophosphate (R04457, EC 2.5.1.78). Catalysed by 6,7-dimethyl-8-ribityllumazine synthase: ribE (KGP24_05210).
  FMN => Riboflavin. FMN + H2O <=> Riboflavin + Orthophosphate (R00548, EC 3.1.3.102, 3.1.3.2). Catalysed by acid phosphatase (class B): aphA (KGP24_01775); FMN hydrolase / 5-amino-6-(5-phospho-D-ribitylamino)uracil phosphatase: yigB.
  Riboflavin => Reduced riboflavin. Reduced riboflavin + NADP+ <=> Riboflavin + NADPH + H+ (R05707, EC 1.5.1.41). Catalysed by NAD(P)H-flavin reductase: fre (KGP24_22115).
  FMN => Reduced FMN. Reduced FMN + NAD+ <=> FMN + NADH + H+ (R05705, EC 1.5.1.36, 1.5.1.41). Catalysed by flavin reductase (NADH): KGP24_03050; NAD(P)H-flavin reductase: fre.
  Riboflavin => Reduced riboflavin. Reduced riboflavin + NAD+ <=> Riboflavin + NADH + H+ (R09750, EC 1.5.1.36, 1.5.1.41). Catalysed by flavin reductase (NADH): KGP24_03050; NAD(P)H-flavin reductase: fre.
  FAD => FADH2. FADH2 + NAD+ <=> FAD + NADH + H+ (R09748, EC 1.5.1.36). Catalysed by flavin reductase (NADH): KGP24_03050.
